One subsystem of blankName (saracardoso/Metabolic_Models), a genome-scale metabolic model of Homo sapiens: 65 reactions and 53 genes.

1. MAR03809, EC 2.1.3.3
   citrulline + H+ + Pi => carbamoyl-phosphate + ornithine  (mitochondria)
   Genes: OTC
   Evidence: PMID 12788037, 893420 Closed in the default model.

2. MAR03807, EC 2.6.1.13
   AKG + ornithine <=> glutamate + L-glutamate 5-semialdehyde  (mitochondria)
   Genes: OAT
   Evidence: PMID 11465067, 3816496, 6819292

3. MAR03806, EC 1.5.1.12
   glutamate + 2 H+ + NADH => H2O + L-glutamate 5-semialdehyde + NAD+  (mitochondria)
   Genes: ALDH4A1
   Evidence: PMID 1286669, 2211729 Closed in the default model.

4. MAR03895, EC 2.7.2.11
   ATP + glutamate => ADP + glutamyl-5-phosphate  (mitochondria)
   Genes: ALDH18A1
   Evidence: PMID 10736367, 8761662

5. MAR03897, EC 1.2.1.41
   glutamyl-5-phosphate + H+ + NADPH => L-glutamate 5-semialdehyde + NADP+ + Pi  (mitochondria)
   Genes: ALDH18A1
   Evidence: PMID 10736367, 8761662

6. MAR08416
   acetyl-CoA + glutamate => CoA + H+ + N-acetyl-L-glutamate  (mitochondria)
   Genes: NAGS Closed in the default model.

7. MAR03816, EC 3.5.3.1
   arginine + H2O => ornithine + urea  (cytosol)
   Genes: ARG2 or ARG1
   Evidence: PMID 12055339, 3583682, 743206, 9144563

8. MAR04212, EC 4.1.1.17
   H+ + ornithine => CO2 + putrescine  (cytosol)
   Genes: ODC1
   Evidence: PMID 10623504, 15670771, 6853503, 8608396

9. MAR04075, EC 2.5.1.16
   putrescine + S-adenosylmethioninamine => 5-methylthioadenosine + H+ + spermidine  (cytosol)
   Genes: SRM
   Evidence: PMID 2730590, 3109311

10. MAR05384, EC 2.4.2.28
   5-methylthioadenosine + Pi => adenine + methylthioribose-1p  (cytosol)
   Genes: MTAP
   Evidence: PMID 1903946, 415762, 5378381, 7732755

11. MAR04077, EC 2.5.1.16, 2.5.1.22
   S-adenosylmethioninamine + spermidine => 5-methylthioadenosine + H+ + spermine  (cytosol)
   Genes: SMS or SRM
   Evidence: PMID 2730590, 3109311

12. MAR06938, EC 2.3.1.57
   CoA + H+ + N1-acetylspermidine <=> acetyl-CoA + spermidine  (cytosol)
   Genes: SAT1 or SAT2
   Evidence: PMID 10978316

13. MAR06940
   CoA + H+ + N8-acetylspermidine <=> acetyl-CoA + spermidine  (cytosol)

14. MAR08603, EC 2.3.1.57
   acetyl-CoA + putrescine => CoA + H+ + N-acetylputrescine  (cytosol)
   Genes: SAT1 or SAT2

15. MAR08604, EC 1.4.3.4
   H2O + N-acetylputrescine + O2 => H+ + H2O2 + N4-acetylaminobutanal + NH3  (cytosol)
   Genes: AOC1 or MAOB or AOC3 or AOC2 or MAOA

16. MAR08605, EC 1.2.1.3
   H2O + N4-acetylaminobutanal + NAD+ => 4-acetamidobutanoate + 2 H+ + NADH  (cytosol)
   Genes: ALDH3A2 or ALDH2 or ALDH1B1 or ALDH9A1 or ALDH7A1

17. MAR06965, EC 2.5.1.46
   dehydrospermidine + H+ + NADH <=> NAD+ + spermidine  (cytosol)
   Genes: DHPS
   Evidence: PMID 9188485, 9188485, 9188485, 9188485

18. MAR08606, EC 1.4.3.22
   H2O + O2 + putrescine => 4-aminobutanal + H+ + H2O2 + NH3  (cytosol)
   Genes: AOC1 or AOC2 Closed in the default model.

19. MAR08425, EC 3.5.1.14
   H2O + N-acetylornithine <=> acetate + ornithine  (cytosol)
   Genes: ABHD14A-ACY1 or ACY1

20. MAR03832, EC 3.5.3.6
   arginine + H2O => citrulline + H+ + NH3  (cytosol) Closed in the default model.

21. MAR03956, EC 4.2.1.1
   CO2 + H2O => H+ + HCO3-  (mitochondria)
   Genes: CA5B or CA5A

22. MAR04073, EC 4.1.1.50
   H+ + SAM => CO2 + S-adenosylmethioninamine  (cytosol)
   Genes: AMD1
   Evidence: PMID 1764068

23. MAR04190, EC 1.14.13.39
   arginine + H+ + NADPH + O2 => H2O + N-(omega)-hydroxyarginine + NADP+  (cytosol)
   Genes: NOS2 or NOS1 or NOS3
   Evidence: PMID 11125020, 7515853 Closed in the default model.

24. MAR03993, EC 1.14.13.39
   2 N-(omega)-hydroxyarginine + NADPH + 2 O2 => 2 citrulline + H+ + 2 H2O + NADP+ + 2 NO  (cytosol)
   Genes: NOS2 or NOS1 or NOS3 Closed in the default model.

25. MAR04191, EC 4.1.1.19
   arginine + H+ => agmatine + CO2  (mitochondria)
   Genes: AZIN2
   Evidence: PMID 10800966, 14738999 Closed in the default model.

26. MAR04424, EC 3.5.3.11
   agmatine + H2O => putrescine + urea  (mitochondria)
   Genes: AGMAT
   Evidence: PMID 11804860, 14648699 Closed in the default model.

27. MAR04422, EC 4.1.1.17
   H+ + ornithine => CO2 + putrescine  (extracellular)
   Genes: ODC1
   Evidence: PMID 10623504, 15670771, 6853503, 8608396

28. MAR04423, EC 1.4.3.10, 1.4.3.6
   H2O + O2 + putrescine => 4-aminobutanal + H+ + H2O2 + NH3  (extracellular)
   Genes: AOC1 or AOC3 or AOC2
   Evidence: PMID 12072962, 15795708, 17006978, 6403048

29. MAR04583, EC 2.1.1.2
   creatine + H+ + SAH <=> guanidinoacetate + SAM  (cytosol)
   Genes: GAMT
   Evidence: PMID 11165387, 12969151, 13192118, 15465786, 8547310

30. MAR06932, EC 1.4.3.6, 1.4.3.21, 1.4.3.22
   H2O + O2 + spermine => H+ + H2O2 + NH3 + spermine monoaldehyde  (extracellular)
   Genes: AOC1 or AOC3 or AOC2
   Evidence: PMID 7040832, 10047787 Closed in the default model.

31. MAR06935, EC 1.4.3.6, 1.4.3.21, 1.4.3.22
   H2O + O2 + spermine monoaldehyde => H+ + H2O2 + NH3 + spermine dialdehyde  (extracellular)
   Genes: AOC1 or AOC3 or AOC2
   Evidence: PMID 10047787, 7040832 Closed in the default model.

32. MAR06942, EC 1.4.3.6, 1.4.3.21, 1.4.3.22
   H2O + O2 + spermidine => H+ + H2O2 + NH3 + spermidine monoaldehyde 1  (extracellular)
   Genes: AOC1 or AOC3 or AOC2
   Evidence: PMID 10047787, 7040832 Closed in the default model.

33. MAR06948, EC 1.4.3.6, 1.4.3.21, 1.4.3.22
   H2O + O2 + spermidine monoaldehyde 1 => H+ + H2O2 + NH3 + spermidine dialdehyde  (extracellular)
   Genes: AOC1 or AOC3 or AOC2
   Evidence: PMID 7040832, 10047787 Closed in the default model.

34. MAR06945, EC 1.4.3.6, 1.4.3.21, 1.4.3.22
   H2O + O2 + spermidine => H+ + H2O2 + NH3 + spermidine monoaldehyde 2  (extracellular)
   Genes: AOC1 or AOC3 or AOC2
   Evidence: PMID 7040832, 10047787 Closed in the default model.

35. MAR06951, EC 1.4.3.6, 1.4.3.21, 1.4.3.22
   H2O + O2 + spermidine monoaldehyde 2 => H+ + H2O2 + NH3 + spermidine dialdehyde  (extracellular)
   Genes: AOC1 or AOC3 or AOC2
   Evidence: PMID 10047787, 7040832 Closed in the default model.

36. MAR06966, EC 2.5.1.46
   1,3-diaminopropane + 1-pyrroline <=> dehydrospermidine  (cytosol)
   Genes: DHPS
   Evidence: PMID 9188485, 9188485, 9188485, 9188485

37. MAR08426, EC 3.5.3.1
   arginine + H2O => ornithine + urea  (mitochondria)
   Genes: ARG2 or ARG1

38. MAR08427, EC 2.7.3.2
   ADP + creatine-phosphate + H+ => ATP + creatine  (mitochondria)
   Genes: CKM or CKMT2 or CKB or CKMT1A or CKMT1B Closed in the default model.

39. MAR08431
   creatine-phosphate => creatinine + Pi  (cytosol)

40. MAR08432, EC 1.5.8.3
   FAD + sarcosine + THF => 5,10-methylene-THF + FADH2 + glycine  (mitochondria)
   Genes: SARDH

41. 2, 3-Diketo-5-Methylthio-1-Phosphopentane Degradation Reaction
   2,3-diketo-5-methylthiopentyl-1-phosphate + H2O + O2 => 4-methylthio-2-oxobutanoic acid + formate + 2 H+ + Pi  (cytosol)
   Evidence: PMID 2543672 Closed in the default model.

42. MAR08607
   4-methylthio-2-oxobutanoic acid + glutamine + 2 H+ => glutamate + methionine  (cytosol)

43. L-Arginine, NADPH:Oxygen Oxidoreductase (Nitric-Oxide-Forming), EC 1.14.13.39
   arginine + 2 NADPH + 2 O2 => citrulline + 2 H2O + 2 NADP+ + NO  (cytosol)
   Genes: NOS2 or NOS1 or NOS3
   Evidence: PMID 11125020, 7515853

44. MAR03819, EC 1.5.1.12
   1-pyrroline-5-carboxylate + H+ + H2O => L-glutamate 5-semialdehyde  (cytosol)
   Genes: ALDH4A1 Closed in the default model.

45. MAR03820, EC 1.5.1.12
   1-pyrroline-5-carboxylate + H+ + H2O => L-glutamate 5-semialdehyde  (mitochondria)
   Genes: ALDH4A1
   Evidence: PMID 1286669, 2211729, 8621661 Closed in the default model.

46. MAR03833, EC 1.5.1.2
   1-pyrroline-5-carboxylate + 2 H+ + NADPH => NADP+ + proline  (cytosol)
   Genes: PYCR3 or PYCR2 or PYCR1 or LEFTY1
   Evidence: PMID 12514185, 2722838, 3768405, 6250440 Closed in the default model.

47. MAR04776, EC 1.14.11.2
   AKG + O2 + proline => CO2 + succinate + trans-4-hydroxy-L-proline  (cytosol)
   Genes: P4HA2 or P4HA1 or P4HA3 Closed in the default model.

48. MAR04778, EC 1.5.1.2
   NAD+ + trans-4-hydroxy-L-proline => 2 H+ + L-1-pyrroline-3-hydroxy-5-carboxylate + NADH  (cytosol)
   Genes: PYCR3 or PYCR2 or PYCR1 or LEFTY1
   Evidence: PMID 12514185, 3768405, 6250440, 675382 Closed in the default model.

49. MAR04780, EC 1.5.1.2
   NADP+ + trans-4-hydroxy-L-proline => 2 H+ + L-1-pyrroline-3-hydroxy-5-carboxylate + NADPH  (cytosol)
   Genes: PYCR3 or PYCR2 or PYCR1 or LEFTY1
   Evidence: PMID 12514185, 3768405, 6250440, 675382 Closed in the default model.

50. MAR08610, EC 1.5.99.8
   FAD + proline => 1-pyrroline-5-carboxylate + FADH2 + H+  (cytosol)
   Genes: PRODH2 Closed in the default model.

51. MAR03835, EC 1.5.1.2
   1-pyrroline-5-carboxylate + 2 H+ + NADH => NAD+ + proline  (cytosol)
   Genes: PYCR3 or PYCR2 or PYCR1 or LEFTY1
   Evidence: PMID 12376638, 12514185, 16730026, 3768405, 6250440, 9003320 Closed in the default model.

52. MAR03837, EC 1.5.1.2
   1-pyrroline-5-carboxylate + 2 H+ + NADH => NAD+ + proline  (mitochondria)
   Genes: PYCR3 or PYCR2 or PYCR1 or LEFTY1 Closed in the default model.

53. MAR04777, EC 1.14.11.2
   AKG + O2 + proline => CO2 + succinate + trans-4-hydroxy-L-proline  (mitochondria)
   Genes: P4HA2 or P4HA1 or P4HA3 Closed in the default model.

54. MAR04779, EC 1.5.1.2
   NAD+ + trans-4-hydroxy-L-proline => 2 H+ + L-1-pyrroline-3-hydroxy-5-carboxylate + NADH  (mitochondria)
   Genes: PYCR3 or PYCR2 or PYCR1 or LEFTY1
   Evidence: PMID 12514185, 3768405, 6250440, 675382 Closed in the default model.

55. MAR04784, EC 1.5.1.12
   2 H2O + L-1-pyrroline-3-hydroxy-5-carboxylate + NAD+ => H+ + L-erythro-4-hydroxyglutamate + NADH  (mitochondria)
   Genes: ALDH4A1
   Evidence: PMID 1286669, 15535970, 2211729 Closed in the default model.

56. MAR04786, EC 2.6.1.1, 2.6.1.23
   AKG + L-erythro-4-hydroxyglutamate => 4-hydroxy-2-oxoglutarate + glutamate  (mitochondria)
   Genes: GOT1 or GOT2

57. MAR04787, EC 4.1.3.16
   4-hydroxy-2-oxoglutarate => glyoxalate + pyruvate  (mitochondria)
   Genes: HOGA1

58. MAR08097, EC 1.5.1.12
   2 H+ + L-erythro-4-hydroxyglutamate + NADH => H2O + L-4-hydroxyglutamate semialdehyde + NAD+  (mitochondria)
   Genes: ALDH4A1 Closed in the default model.

59. MAR08098, EC 2.6.1.21
   L-erythro-4-hydroxyglutamate + OAA => 4-hydroxy-2-oxoglutarate + aspartate  (mitochondria)
   Genes: GOT2

60. MAR04785, EC 1.5.1.12
   2 H2O + L-1-pyrroline-3-hydroxy-5-carboxylate + NADP+ => H+ + L-erythro-4-hydroxyglutamate + NADPH  (mitochondria)
   Genes: ALDH4A1
   Evidence: PMID 1286669, 2211729

61. MAR08096, EC 1.5.1.12
   H+ + H2O + L-1-pyrroline-3-hydroxy-5-carboxylate => L-4-hydroxyglutamate semialdehyde  (mitochondria)
   Genes: ALDH4A1 Closed in the default model.

62. MAR04781, EC 1.5.1.2
   NADP+ + trans-4-hydroxy-L-proline => 2 H+ + L-1-pyrroline-3-hydroxy-5-carboxylate + NADPH  (mitochondria)
   Genes: PYCR3 or PYCR2 or PYCR1 or LEFTY1
   Evidence: PMID 12514185, 3768405, 6250440, 675382

63. MAR08611, EC 1.5.99.8
   FAD + proline => 1-pyrroline-5-carboxylate + FADH2 + H+  (mitochondria)
   Genes: PRODH or PRODH2 Closed in the default model.

64. MAR03838, EC 1.5.99.8
   1-pyrroline-5-carboxylate + H+ + ubiquinol => proline + ubiquinone  (mitochondria)
   Genes: PRODH or PRODH2
   Evidence: PMID 18506409 Closed in the default model.

65. MAR08609, EC 1.5.1.2
   1-pyrroline-5-carboxylate + 2 H+ + NADPH => NADP+ + proline  (mitochondria)
   Genes: PYCR3 or PYCR2 or PYCR1 or LEFTY1 Closed in the default model.

Genes: ALDH4A1, OAT, OTC, ARG2, ARG1, PYCR3, PYCR2, PYCR1, LEFTY1, PRODH, PRODH2, ALDH18A1, CA5B, CA5A, NOS2, NOS1, NOS3, AMD1, SRM, SMS, AZIN2, ODC1, AOC1, AOC3, AOC2, AGMAT, GAMT, P4HA2, P4HA1, P4HA3, GOT1, GOT2, HOGA1, MTAP, SAT1, SAT2, DHPS, NAGS, ABHD14A-ACY1, ACY1, CKM, CKMT2, CKB, CKMT1A, CKMT1B, SARDH, MAOB, MAOA, ALDH3A2, ALDH2, ALDH1B1, ALDH9A1, ALDH7A1

Subsystem: Arginine and proline metabolism